Pyruvate metabolism in Pseudomonas syringae pv. syringae B728a
Subsystem of KBase model GCF_000012245.1, a genome-scale metabolic model of Pseudomonas syringae pv. syringae B728a. It holds 10 reactions and 14 genes.
The model file names no subsystems; reactions are grouped by the subsystem or pathway that their identifiers have in BiGG, VMH, KEGG or MetaCyc, so a group may be only a fragment of its pathway.

- H2O + NAD + L-Lactaldehyde ⇌ NADH + 2 H+ + L-Lactate in the cytosol. (S)-lactaldehyde:NAD+ oxidoreductase (EC 1.2.1.-, 1.2.1.21, 1.2.1.22), encoded by Psyr_3514. KEGG R01446.
- 2 Cytochrome c3+ + L-Lactate ⇌ Pyruvate + 2 H+ + 2 Cytochrome c2+ in the cytosol. (S)-Lactate:ferricytochrome-c 2-oxidoreductase (EC 1.1.2.3), encoded by Psyr_0908. KEGG R00196.
- H2O + ATP + Pyruvate → Phosphate + AMP + Phosphoenolpyruvate + 3 H+ in the cytosol. ATP:pyruvate,water phosphotransferase (EC 2.7.9.2), encoded by Psyr_2090 and Psyr_2557 and Psyr_5001. KEGG R00199.
- Phosphate + Oxaloacetate + H+ ⇌ H2O + CO2 + Phosphoenolpyruvate in the cytosol. phosphate:oxaloacetate carboxy-lyase (adding phosphate;phosphoenolpyruvate-forming) (EC 4.1.1.31), encoded by Psyr_1318. KEGG R00345.
- H2O + (R)-S-Lactoylglutathione → GSH + H+ + D-Lactate in the cytosol. (R)-S-Lactoylglutathione hydrolase (EC 3.1.2.6), encoded by Psyr_1761. KEGG R01736.
- (R)-S-Lactoylglutathione ⇌ GSH + 2-Oxopropanal in the cytosol. (R)-S-Lactoylglutathione methylglyoxal-lyase (isomerizing) (EC 4.4.1.5), encoded by Psyr_5101 and Psyr_2973. KEGG R02530.
- H2O + Acetyl-CoA + Glyoxalate → CoA + H+ + L-Malate in the cytosol. acetyl-CoA:glyoxylate C-acetyltransferase (thioester-hydrolysing, carboxymethyl-forming) (EC 2.3.3.9, 4.1.3.2), encoded by Psyr_4700. KEGG R00472.
- FAD + H+ + L-Malate ⇌ Oxaloacetate + FADH2 in the cytosol. (S)-Malate:(acceptor) oxidoreductase (EC 1.1.5.4), encoded by Psyr_2387 and Psyr_0976. KEGG R01257.
- NAD + L-Malate → NADH + CO2 + Pyruvate in the cytosol. (S)-malate:NAD+ oxidoreductase (decarboxylating) (EC 1.1.1.38, 1.1.1.39), encoded by Psyr_1561. KEGG R00214.
- NADP + L-Malate → NADPH + CO2 + Pyruvate in the cytosol. (S)-Malate:NADP+ oxidoreductase(oxaloacetate-decarboxylating) (EC 1.1.1.40), encoded by Psyr_0401. KEGG R00216.